MegaModel for ASV04297 from 2 GCFs (ModelSEED/ProjectNotebooks): Glycolysis / Gluconeogenesis
Organism: an organism or community that the file does not name
22 reactions and 26 genes.
The model file names no subsystems; reactions are grouped by the subsystem or pathway that their identifiers have in BiGG, VMH, KEGG or MetaCyc, so a group may be only a fragment of its pathway.

1. 6-phospho-beta-glucosidase (6PHBG), EC 3.2.1.86
   Salicin 6-phosphate + H2O -> 2-(Hydroxymethyl)phenol + D-Glucose 6-phosphate  (cytosol)
   Genes: AYP72_RS04250 or AYP72_RS08970 or AYP72_RS07530

2. Glucose-6-Phosphate Isomerase (PGI), EC 5.3.1.9
   D-Glucose 6-phosphate <-> D-Fructose 6-phosphate  (cytosol)
   Genes: AYP72_RS06040

3. beta-D-Glucose 6-phosphate ketol-isomerase (G6PI3), EC 5.3.1.9
   beta-D-glucose 6-phosphate <-> D-Fructose 6-phosphate  (cytosol)
   Genes: AYP72_RS06040

4. Phosphofructokinase (PFK), EC 2.7.1.11
   ATP + D-Fructose 6-phosphate -> ADP + D-Fructose 1,6-bisphosphate + H+  (cytosol)
   Genes: AYP72_RS01710

5. Fructose-Bisphosphate Aldolase (FBA), EC 4.1.2.13
   D-Fructose 1,6-bisphosphate <-> Dihydroxyacetone phosphate + Glyceraldehyde 3-phosphate  (cytosol)
   Genes: AYP72_RS06195

6. Triose-Phosphate Isomerase (TPI), EC 5.3.1.1
   Dihydroxyacetone phosphate <-> Glyceraldehyde 3-phosphate  (cytosol)
   Genes: AYP72_RS09735

7. Glyceraldehyde-3-Phosphate Dehydrogenase (GAPD), EC 1.2.1.12, 1.2.1.59
   Glyceraldehyde 3-phosphate + NAD+ + phosphate <-> 3-Phospho-D-glyceroyl phosphate + H+ + NADH  (cytosol)
   Genes: AYP72_RS09745

8. Phosphoglycerate Kinase (PGK), EC 2.7.2.3
   3-Phospho-D-glycerate + ATP <-> 3-Phospho-D-glyceroyl phosphate + ADP  (cytosol)
   Genes: AYP72_RS09740

9. Fructose-Bisphosphatase (FBP), EC 3.1.3.11
   D-Fructose 1,6-bisphosphate + H2O -> D-Fructose 6-phosphate + phosphate  (cytosol)
   Genes: AYP72_RS06860

10. Arbutin 6-phosphate glucohydrolase (AB6PGH2), EC 3.2.1.86
   Arbutin 6-phosphate + H2O -> beta-D-glucose 6-phosphate + Hydroquinone  (cytosol)
   Genes: AYP72_RS04250 or AYP72_RS07530 or AYP72_RS08970

11. phosphoglucomutase (PGMT2), EC 5.4.2.2
   beta D-Glucose 1-phosphate <-> beta-D-glucose 6-phosphate  (cytosol)
   Genes: AYP72_RS03235 or AYP72_RS05735

12. Enolase (ENO), EC 4.2.1.11
   D-Glycerate 2-phosphate <-> H2O + Phosphoenolpyruvate  (cytosol)
   Genes: AYP72_RS09730

13. Pyruvate Kinase (PYK), EC 2.7.1.40
   ADP + H+ + Phosphoenolpyruvate -> ATP + Pyruvate  (cytosol)
   Genes: AYP72_RS01705

14. L-Lactate Dehydrogenase (LDH_L), EC 1.1.1.27
   L-lactate + NAD+ <-> H+ + NADH + Pyruvate  (cytosol)
   Genes: AYP72_RS07255 or AYP72_RS06560

15. aldose 1-epimerase (glucose), reversible (GALM1r), EC 5.1.3.3
   beta D-glucose <-> D-glucose  (cytosol)
   Genes: AYP72_RS07580

16. Hexokinase (D-Glucose:ATP) (HEX1), EC 2.7.1.1, 2.7.1.2
   ATP + D-glucose -> ADP + D-Glucose 6-phosphate + H+  (cytosol)
   Genes: AYP72_RS02590

17. glycogen synthase (ADPGlc) (GLCS1), EC 2.4.1.21
   ADP alpha-D-glucoside(2-) -> ADP + Glycogen + H+  (cytosol)
   Genes: AYP72_RS10105

18. glycogen phosphorylase (GLCP)
   Glycogen + phosphate -> D-Glucose 1-phosphate  (cytosol)
   Genes: AYP72_RS10110

19. glucose-1-phosphate adenylyltransferase (GLGC), EC 2.7.7.27
   ATP + D-Glucose 1-phosphate + H+ -> ADP alpha-D-glucoside(2-) + Diphosphate  (cytosol)
   Genes: AYP72_RS10100 and AYP72_RS10095

20. ATPD-glucose 6-phosphotransferase (HEXb), EC 2.7.1.1
   ATP + beta D-glucose -> ADP + beta-D-glucose 6-phosphate + H+  (cytosol)
   Genes: AYP72_RS02590

21. pyruvate dehydrogenase (dihydrolipoamide dehydrogenase) (PDHc), EC 1.8.1.4
   dihydrolipoamide + NAD+ -> H+ + lipoamide + NADH  (cytosol)
   Genes: AYP72_RS04350

22. Phosphoglycerate Mutase (PGM), EC 5.4.2.1, 5.4.2.11, 5.4.2.12
   D-Glycerate 2-phosphate <-> 3-Phospho-D-glycerate  (cytosol)
   Genes: AYP72_RS07610 or AYP72_RS03620 or AYP72_RS07555